One subsystem of SRR9274579.asm1 (Gibbons-Lab/2021_microbiome_course_data), a genome-scale metabolic model of an organism or community that the file does not name: 102 reactions and 92 genes.
The model file names no subsystems; reactions are grouped by the subsystem or pathway that their identifiers have in BiGG, VMH, KEGG or MetaCyc, so a group may be only a fragment of its pathway.

1. 4-amino-4-deoxychorismate synthase, EC 2.6.1.85
   Chorismate + L-Glutamine -> 4-amino-4-deoxychorismate + L-Glutamate  (cytosol)
   Genes: k141_1188_71 or k141_1248_37 or k141_706_18 or (k141_1188_71 and k141_547_1) or (k141_1188_71 and k141_706_18) or (k141_1248_37 and k141_706_18) or (k141_403_2 and k141_706_18)
   Rhea 11672, 11673; KEGG R01716; MetaNetX MNXR95440

2. 4-aminobenzoate synthase, EC 4.1.3.38
   4-amino-4-deoxychorismate -> 4-Aminobenzoate + H+ + Pyruvate  (cytosol)
   Genes: k141_1188_70 or k141_1188_71 or k141_768_62 or (k141_1188_71 and k141_706_18)
   Rhea 16201, 16202; KEGG R05553; MetaNetX MNXR95436

3. Dihydropteroate synthase, EC 2.5.1.15
   4-Aminobenzoate + 6-hydroxymethyl-dihydropterin pyrophosphate -> Dihydropteroate + Diphosphate  (cytosol)
   Genes: k141_189_29
   Rhea 19949, 19950; KEGG R03067; MetaNetX MNXR140085

4. Dihydrofolate synthase, EC 6.3.2.12, 6.3.2.17
   ATP + Dihydropteroate + L-Glutamate -> ADP + 7,8-Dihydrofolate + H+ + Phosphate  (cytosol)
   Genes: k141_1188_210 or k141_338_3
   Rhea 23584, 23585; KEGG R02237; MetaNetX MNXR140043

5. Dihydrofolate reductase, EC 1.5.1.3
   7,8-Dihydrofolate + H+ + NADPH <-> NADP+ + 5,6,7,8-Tetrahydrofolate  (cytosol)
   Genes: k141_189_29 or k141_705_12 or k141_705_13
   Rhea 15009, 15010; KEGG R00939; MetaNetX MNXR97401

6. 1-deoxy-D-xylulose 5-phosphate synthase, EC 2.2.1.7
   Glyceraldehyde 3-phosphate + H+ + Pyruvate -> CO2 + 1-deoxy-D-xylulose 5-phosphate  (cytosol)
   Genes: k141_260_87
   Rhea 12605, 12606; KEGG R05636; MetaNetX MNXR97831

7. 1-deoxy-D-xylulose reductoisomerase, EC 1.1.1.267
   1-deoxy-D-xylulose 5-phosphate + H+ + NADPH -> 2-C-methyl-D-erythritol 4-phosphate + NADP+  (cytosol)
   Genes: k141_1247_10 or k141_805_2
   Rhea 13717, 13718; KEGG R05688; MetaNetX MNXR97830

8. 2-C-methyl-D-erythritol 4-phosphate cytidylyltransferase, EC 2.7.7.60
   2-C-methyl-D-erythritol 4-phosphate + CTP + H+ -> 4-(cytidine 5'-diphospho)-2-C-methyl-D-erythritol + Diphosphate  (cytosol)
   Genes: k141_1188_78 or k141_558_124
   Rhea 13429, 13430; KEGG R05633; MetaNetX MNXR96807

9. 4-(cytidine 5'-diphospho)-2-C-methyl-D-erythritol kinase, EC 2.7.1.148
   4-(cytidine 5'-diphospho)-2-C-methyl-D-erythritol + ATP -> 2-phospho-4-(cytidine 5'-diphospho)-2-C-methyl-D-erythritol + ADP + H+  (cytosol)
   Genes: k141_664_22
   Rhea 18437, 18438; KEGG R05634; MetaNetX MNXR96558

10. 2-C-methyl-D-erythritol 2,4-cyclodiphosphate synthase, EC 4.6.1.12
   2-phospho-4-(cytidine 5'-diphospho)-2-C-methyl-D-erythritol -> 2-C-methyl-D-erythritol 2,4-cyclodiphosphate + CMP  (cytosol)
   Genes: k141_1188_42
   Rhea 23864, 23865; KEGG R05637; MetaNetX MNXR101424

11. 2C-methyl-D-erythritol 2,4 cyclodiphosphate dehydratase
   2-C-methyl-D-erythritol 2,4-cyclodiphosphate + NADH -> 1-hydroxy-2-methyl-2-(E)-butenyl 4-diphosphate + H2O + NAD+  (cytosol)
   Genes: k141_1247_9
   MetaNetX MNXR101448

12. 1-hydroxy-2-methyl-2-(E)-butenyl 4-diphosphate reductase (dmpp), EC 1.17.1.2
   1-hydroxy-2-methyl-2-(E)-butenyl 4-diphosphate + H+ + NADH -> Dimethylallyl diphosphate + H2O + NAD+  (cytosol)
   Genes: k141_1045_1 or k141_1188_200 or k141_1188_37
   MetaNetX MNXR97524

13. Dimethylallyltranstransferase, EC 2.5.1.1
   Dimethylallyl diphosphate + Isopentenyl diphosphate -> Geranyl diphosphate + Diphosphate  (cytosol)
   Genes: k141_260_15
   Rhea 22408, 22409; KEGG R01658; MetaNetX MNXR97512

14. Geranyltranstransferase, EC 2.5.1.10
   Geranyl diphosphate + Isopentenyl diphosphate -> Farnesyl diphosphate + Diphosphate  (cytosol)
   Genes: k141_1247_6 or k141_260_15
   Rhea 19361, 19362; KEGG R02003; MetaNetX MNXR99634

15. Octaprenyl pyrophosphate synthase, EC 2.5.1.90
   Farnesyl diphosphate + 5 Isopentenyl diphosphate -> All-trans-Octaprenyl diphosphate + 5 Diphosphate  (cytosol)
   Genes: k141_260_15
   Rhea 27798, 27799; KEGG R09248; MetaNetX MNXR102153

16. 1,4-dihydroxy-2-naphthoate octaprenyltransferase
   1,4-Dihydroxy-2-naphthoate + All-trans-Octaprenyl diphosphate -> 2-Demethylmenaquinone 8 + CO2 + H+ + Diphosphate  (cytosol)
   Genes: k141_705_1
   MetaNetX MNXR97406

17. 1,4-dihydroxy-2-naphthoate octaprenyltransferase, EC 2.5.1.74
   1,4-Dihydroxy-2-naphthoate + H+ + All-trans-Octaprenyl diphosphate -> 2-Demethylmenaquinol 8 + CO2 + Diphosphate  (cytosol)
   Genes: k141_531_1 or k141_705_1
   Rhea 30099, 30100; MetaNetX MNXR97408

18. Hydroxybenzoate octaprenyltransferase, EC 2.5.1.39
   4-Hydroxybenzoate + All-trans-Octaprenyl diphosphate -> 3-Octaprenyl-4-hydroxybenzoate + Diphosphate  (cytosol)
   Rhea 27782, 27783; KEGG R05615; MetaNetX MNXR100566

19. Octaprenyl-hydroxybenzoate decarboxylase, EC 4.1.1.98
   3-Octaprenyl-4-hydroxybenzoate + H+ -> 2-Octaprenylphenol + CO2  (cytosol)
   Rhea 27778, 27779; KEGG R04986; MetaNetX MNXR102201

20. 2-Octaprenylphenol hydroxylase
   2-Octaprenylphenol + 0.5 O2 -> 2-Octaprenyl-6-hydroxyphenol  (cytosol)
   Genes: k141_634_42 or k141_883_1
   MetaNetX MNXR102203

21. Undecaprenyl diphosphate synthase, EC 2.5.1.31
   Farnesyl diphosphate + 8 Isopentenyl diphosphate + H+ -> 8 Diphosphate + Undecaprenyl diphosphate  (cytosol)
   Genes: k141_1247_6
   MetaNetX MNXR105043

22. 1-hydroxy-2-methyl-2-(E)-butenyl 4-diphosphate reductase (ipdp), EC 1.17.1.2
   1-hydroxy-2-methyl-2-(E)-butenyl 4-diphosphate + H+ + NADH -> H2O + Isopentenyl diphosphate + NAD+  (cytosol)
   Genes: k141_1045_1 or k141_1188_200 or k141_1188_37
   MetaNetX MNXR100874

23. Thiazole phosphate synthesis
   ATP + L-Cysteine + 1-deoxy-D-xylulose 5-phosphate + L-Tyrosine -> 4-Hydroxy-benzyl alcohol + 4-Methyl-5-(2-phosphoethyl)-thiazole + L-Alanine + AMP + CO2 + H2O + H+ + Diphosphate  (cytosol)
   Genes: k141_1188_183 or k141_1247_66 or k141_768_50 or (k141_1188_183 and k141_1247_66) or (k141_1188_183 and k141_634_123) or (k141_1247_66 and k141_634_123) or (k141_1247_66 and k141_768_50) or (k141_1188_183 and k141_1247_66 and k141_634_123)
   MetaNetX MNXR104858

24. Thiamine-phosphate diphosphorylase, EC 2.5.1.3
   2-Methyl-4-amino-5-hydroxymethylpyrimidine diphosphate + 4-Methyl-5-(2-phosphoethyl)-thiazole + H+ -> Diphosphate + Thiamin monophosphate  (cytosol)
   Genes: k141_1247_33 or k141_1247_37
   Rhea 22328, 22329; KEGG R03223; MetaNetX MNXR104908

25. Thiamine-phosphate kinase, EC 2.7.4.16
   ATP + Thiamin monophosphate -> ADP + Thiamine diphosphate  (cytosol)
   Rhea 15913, 15914; KEGG R00617; MetaNetX MNXR104907

26. Thiamin pyrophosphatase, EC 3.6.1.-, 3.6.1.15
   H2O + Thiamine diphosphate -> H+ + Phosphate + Thiamin monophosphate  (cytosol)
   Genes: k141_578_161
   Rhea 27998, 27999; KEGG R00615; MetaNetX MNXR104756

27. Glutamyl-tRNA synthetase, EC 6.1.1.17, 6.1.1.24
   ATP + L-Glutamate + TRNA (Glu) -> AMP + L-Glutamyl-tRNA(Glu) + Diphosphate  (cytosol)
   Genes: k141_578_21
   KEGG R05578; MetaNetX MNXR100295

28. Glutamyl-tRNA reductase, EC 1.2.1.70
   L-Glutamyl-tRNA(Glu) + H+ + NADPH -> L-Glutamate 1-semialdehyde + NADP+ + TRNA (Glu)  (cytosol)
   KEGG R04109; MetaNetX MNXR100294

29. Glutamate-1-semialdehyde aminotransferase, EC 5.4.3.8
   L-Glutamate 1-semialdehyde <-> 5-Amino-4-oxopentanoate  (cytosol)
   Rhea 14265, 14266; KEGG R02272; MetaNetX MNXR99850

30. Porphobilinogen synthase, EC 4.2.1.24
   2 5-Amino-4-oxopentanoate -> 2 H2O + H+ + Porphobilinogen  (cytosol)
   Rhea 24064, 24065; KEGG R00036; MetaNetX MNXR103095

31. Hydroxymethylbilane synthase, EC 2.5.1.61, 4.3.1.8
   H2O + 4 Porphobilinogen -> Hydroxymethylbilane + 4 Ammonium  (cytosol)
   Rhea 13185, 13186; KEGG R00084; MetaNetX MNXR100658

32. Uroporphyrinogen-III synthase, EC 4.2.1.75
   Hydroxymethylbilane -> H2O + Uroporphyrinogen III  (cytosol)
   Rhea 18965, 18966; KEGG R03165; MetaNetX MNXR105139

33. Uroporphyrinogen decarboxylase (uroporphyrinogen III), EC 4.1.1.37
   4 H+ + Uroporphyrinogen III -> 4 CO2 + Coproporphyrinogen III  (cytosol)
   Rhea 19865, 19866; KEGG R03197; MetaNetX MNXR105140

34. Coproporphyrinogen oxidase (O2 required), EC 1.3.3.3
   Coproporphyrinogen III + 2 H+ + O2 -> 2 CO2 + 2 H2O + Protoporphyrinogen IX  (cytosol)
   Genes: k141_768_27
   Rhea 18257, 18258; KEGG R03220; MetaNetX MNXR96880

35. Protoporphyrinogen oxidase (aerobic), EC 1.3.3.4
   1.5 O2 + Protoporphyrinogen IX -> 3 H2O + Protoporphyrin  (cytosol)
   MetaNetX MNXR103128

36. Ferrochelatase, EC 4.99.1.1
   Fe2+ + Protoporphyrin -> 2 H+ + Protoheme  (cytosol)
   Rhea 22584, 22585; KEGG R00310; MetaNetX MNXR99471

37. Oxygen Independent coproporphyrinogen-III oxidase, EC 1.3.98.3, 1.3.99.22
   2 S-Adenosyl-L-methionine + Coproporphyrinogen III -> 2 CO2 + 2 5'-Deoxyadenosine + 2 L-Methionine + Protoporphyrinogen IX  (cytosol)
   Genes: k141_768_27
   Rhea 15425, 15426; KEGG R06895; MetaNetX MNXR96881

38. 5'-deoxyadenosine nuclosidase
   5'-Deoxyadenosine + H2O -> 5'-deoxyribose + Adenine  (cytosol)
   Rhea 29859, 29860; MetaNetX MNXR95069

39. Pyridoxal 5-phosphate synthase, EC 4.3.3.6
   Glyceraldehyde 3-phosphate + L-Glutamine + D-Ribulose 5-phosphate <-> L-Glutamate + 3 H2O + H+ + Phosphate + Pyridoxal 5'-phosphate  (cytosol)
   Genes: k141_809_3 or (k141_578_186 and k141_578_187) or (k141_578_187 and k141_809_3) or (k141_809_3 and k141_809_4)
   KEGG R07456; MetaNetX MNXR103369

40. Pyridoxal 5-phosphate phosphatase, EC 3.1.3.74
   H2O + Pyridoxal 5'-phosphate -> Phosphate + Pyridoxal  (cytosol)
   Genes: k141_634_65 or k141_922_2
   Rhea 20533, 20534; KEGG R00173; MetaNetX MNXR103368

41. 4-amino-2-methyl-5-phosphomethylpyrimidine synthetase
   5-amino-1-(5-phospho-D-ribosyl)imidazole + H2O + NAD+ -> 4-Amino-2-methyl-5-phosphomethylpyrimidine + 2 Formate + 3 H+ + NADH  (cytosol)
   Genes: k141_1247_33
   MetaNetX MNXR142626

42. Phosphomethylpyrimidine kinase, EC 2.7.4.7
   4-Amino-2-methyl-5-phosphomethylpyrimidine + ATP -> 2-Methyl-4-amino-5-hydroxymethylpyrimidine diphosphate + ADP  (cytosol)
   Genes: k141_1247_37 or k141_5_29 or k141_81_1
   MetaNetX MNXR143305

43. 5-amino-6-(5-phosphoribosylamino)uracil reductase, EC 1.1.1.193
   5-Amino-6-(5'-phosphoribosylamino)uracil + H+ + NADPH -> 5-Amino-6-(5'-phosphoribitylamino)uracil + NADP+  (cytosol)
   Genes: k141_664_2
   Rhea 17845, 17846; KEGG R03458; MetaNetX MNXR95898

44. Pyrimidine phosphatase, EC 3.1.3.-, 3.1.3.104
   5-Amino-6-(5'-phosphoribitylamino)uracil + H2O -> 4-(1-D-Ribitylamino)-5-aminouracil + Phosphate  (cytosol)
   Genes: k141_531_2
   Rhea 25197, 25198; KEGG R07280; MetaNetX MNXR96145

45. Riboflavin synthase, EC 2.5.1.78, 2.5.1.9
   4-(1-D-Ribitylamino)-5-aminouracil + 3,4-dihydroxy-2-butanone 4-phosphate -> 6,7-Dimethyl-8-(1-D-ribityl)lumazine + 2 H2O + Phosphate  (cytosol)
   KEGG R04457; MetaNetX MNXR97501

46. Riboflavin synthase, EC 2.5.1.9
   2 6,7-Dimethyl-8-(1-D-ribityl)lumazine -> 4-(1-D-Ribitylamino)-5-aminouracil + Riboflavin C17H20N4O6  (cytosol)
   Rhea 20772, 20773; KEGG R00066; MetaNetX MNXR103430

47. Riboflavin kinase, EC 2.7.1.26
   ATP + Riboflavin C17H20N4O6 -> ADP + FMN C17H19N4O9P + H+  (cytosol)
   Genes: k141_558_32
   Rhea 14357, 14358; KEGG R00549; MetaNetX MNXR103429

48. FMN adenylyltransferase, EC 2.7.7.2
   ATP + FMN C17H19N4O9P + H+ -> FAD + Diphosphate  (cytosol)
   Genes: k141_558_32
   Rhea 17237, 17238; KEGG R00161; MetaNetX MNXR95501

49. FMN reductase, EC 1.5.1.-, 1.5.1.36, 1.5.1.39, 1.5.1.41, 1.5.1.42
   FMN C17H19N4O9P + H+ + NADH -> Reduced FMN + NAD+  (cytosol)
   Genes: k141_182_1
   Rhea 21620, 21621; KEGG R05705; MetaNetX MNXR99607

50. L-aspartate oxidase
   L-Aspartate + Ubiquinone-8 -> H+ + Iminoaspartate + Ubiquinol-8  (cytosol)
   Genes: k141_1188_185
   Rhea 28683, 28684; MetaNetX MNXR96091

51. Quinolinate synthase, EC 2.5.1.72
   Dihydroxyacetone phosphate + Iminoaspartate -> 2 H2O + Phosphate + Quinolinate  (cytosol)
   Genes: k141_1188_186
   Rhea 25888, 25889; KEGG R04292; MetaNetX MNXR103400

52. Nicotinate-nucleotide diphosphorylase (carboxylating), EC 2.4.2.19
   2 H+ + 5-Phospho-alpha-D-ribose 1-diphosphate + Quinolinate -> CO2 + Nicotinate D-ribonucleotide + Diphosphate  (cytosol)
   Genes: k141_1188_184
   Rhea 12733, 12734; KEGG R03348; MetaNetX MNXR101980

53. L-aspartate oxidase
   L-Aspartate + Menaquinone 8 -> H+ + Iminoaspartate + Menaquinol 8  (cytosol)
   Genes: k141_1188_185
   Rhea 29191, 29192; MetaNetX MNXR96092

54. L-aspartate oxidase, EC 1.5.99
   L-Aspartate + Fumarate -> H+ + Iminoaspartate + Succinate  (cytosol)
   Genes: k141_1188_185
   Rhea 30043, 30044; MetaNetX MNXR96093

55. L-aspartate oxidase, EC 1.4.3.16
   L-Aspartate + O2 -> Hydrogen peroxide + H+ + Iminoaspartate  (cytosol)
   Genes: k141_1188_185
   Rhea 25876, 25877; KEGG R00481; MetaNetX MNXR96094

56. 3,4-Dihydroxy-2-butanone-4-phosphate synthase, EC 4.1.99.12
   D-Ribulose 5-phosphate -> 3,4-dihydroxy-2-butanone 4-phosphate + Formate  (cytosol)
   KEGG R07281; MetaNetX MNXR97178

57. Erythrose 4-phosphate dehydrogenase, EC 1.2.1.72
   D-Erythrose 4-phosphate + H2O + NAD+ <-> 4-Phospho-D-erythronate + 2 H+ + NADH  (cytosol)
   Genes: k141_1188_198
   Rhea 12056, 12057; KEGG R01825; MetaNetX MNXR97842

58. Erythronate 4-phosphate (4per) dehydrogenase, EC 1.1.1.290
   4-Phospho-D-erythronate + NAD+ <-> H+ + NADH + 2-Oxo-3-hydroxy-4-phosphobutanoate  (cytosol)
   Genes: k141_1188_240
   Rhea 18829, 18830; KEGG R04210; MetaNetX MNXR102495

59. R01195
   Reduced ferredoxin + H+ + NADP+ -> Oxidized ferredoxin + NADPH  (cytosol)
   Genes: k141_706_44

60. GDP diphosphokinase, EC 2.7.6.5
   ATP + GDP -> AMP + H+ + Guanosine 3',5'-bis(diphosphate)  (cytosol)
   Genes: k141_260_3 or k141_260_34
   Rhea 28098, 28099; MetaNetX MNXR100088

61. Guanosine-3',5'-bis(diphosphate) 3'-diphosphatase, EC 3.1.7.2
   H2O + Guanosine 3',5'-bis(diphosphate) -> GDP + Diphosphate  (cytosol)
   Genes: k141_260_3 or k141_260_34 or k141_334_4
   Rhea 14253, 14254; KEGG R00336; MetaNetX MNXR103109

62. Glutathione oxidoreductase, EC 1.8.1.7
   Oxidized glutathione + H+ + NADPH <-> 2 Reduced glutathione + NADP+  (cytosol)
   Genes: k141_1117_22 or k141_558_25
   Rhea 11740, 11741; KEGG R00115; MetaNetX MNXR100098

63. Glutathione hydralase (periplasmic), EC 3.4.19.13
   Reduced glutathione + H2O -> Cys Gly + L-Glutamate  (periplasm)
   Rhea 28807, 28808; KEGG R00494; MetaNetX MNXR100136

64. GTP cyclohydrolase I, EC 3.5.4.16
   GTP + H2O -> 2-Amino-4-hydroxy-6-(erythro-1,2,3-trihydroxypropyl)dihydropteridine triphosphate + Formate + H+  (cytosol)
   Genes: k141_189_30
   Rhea 17473, 17474; KEGG R00424; MetaNetX MNXR100453

65. Dihydroneopterin triphosphate pyrophosphatase, EC 3.6.1.67
   2-Amino-4-hydroxy-6-(erythro-1,2,3-trihydroxypropyl)dihydropteridine triphosphate + H2O -> Dihydroneopterin monophosphate + H+ + Diphosphate  (cytosol)
   Genes: k141_260_98 or k141_634_41 or k141_744_1 or k141_830_2
   Rhea 25302, 25303; KEGG R04638; MetaNetX MNXR97680

66. Dihydroneopterin monophosphate dephosphorylase, EC 3.6.1.-
   Dihydroneopterin monophosphate + H2O -> Dihydroneopterin + Phosphate  (cytosol)
   Genes: k141_260_98 or k141_634_150 or k141_634_41 or k141_744_1 or k141_830_2
   Rhea 25306, 25307; KEGG R04621; MetaNetX MNXR126238

67. Dihydroneopterin aldolase reversible, EC 4.1.2.25
   Dihydroneopterin <-> 6-hydroxymethyl dihydropterin + Glycolaldehyde  (cytosol)
   Rhea 10540, 10541; KEGG R03504; MetaNetX MNXR125603

68. 6-hydroxymethyl-dihydropterin pyrophosphokinase, EC 2.7.6.3
   6-hydroxymethyl dihydropterin + ATP -> 6-hydroxymethyl-dihydropterin pyrophosphate + AMP + H+  (cytosol)
   Genes: k141_189_28 or k141_189_29
   Rhea 11412, 11413; KEGG R03503; MetaNetX MNXR100694

69. GTP diphosphokinase, EC 2.7.6.5
   ATP + GTP -> AMP + Guanosine 3'-diphosphate 5'-triphosphate + H+  (cytosol)
   Genes: k141_260_3 or k141_260_34
   Rhea 22088, 22089; KEGG R00429; MetaNetX MNXR100457

70. Guanosine 3'-diphosphate 5'-triphosphate 3'-diphosphatase, EC 3.1.7.2
   Guanosine 3'-diphosphate 5'-triphosphate + H2O -> GTP + Diphosphate  (cytosol)
   Genes: k141_260_3
   Rhea 33055, 33056; MetaNetX MNXR100094

71. Guanosine-5'-triphosphate,3'-diphosphate diphosphatase, EC 3.6.1.11, 3.6.1.40
   Guanosine 3'-diphosphate 5'-triphosphate + H2O -> H+ + Phosphate + Guanosine 3',5'-bis(diphosphate)  (cytosol)
   Genes: k141_1188_66
   Rhea 13073, 13074; KEGG R03409; MetaNetX MNXR100099

72. Hydroxyethylthiazole kinase, EC 2.7.1.50
   4-Methyl-5-(2-hydroxyethyl)-thiazole + ATP -> 4-Methyl-5-(2-phosphoethyl)-thiazole + ADP + H+  (cytosol)
   Genes: k141_1247_32
   Rhea 24212, 24213; KEGG R04448; MetaNetX MNXR100611

73. Hydroxymethylpyrimidine kinase (ATP), EC 2.7.1.49
   4-Amino-5-hydroxymethyl-2-methylpyrimidine + ATP -> 4-Amino-2-methyl-5-phosphomethylpyrimidine + ADP + H+  (cytosol)
   Genes: k141_1247_37 or k141_81_1
   MetaNetX MNXR143164

74. Isochorismate synthase, EC 5.4.4.2
   Chorismate <-> Isochorismate  (cytosol)
   Rhea 18985, 18986; KEGG R01717; MetaNetX MNXR100784

75. Lipoyl-adenylate protein ligase
   Lipoyl-AMP -> AMP + Lipoate (protein bound)  (cytosol)
   Genes: k141_1247_114
   MetaNetX MNXR101080

76. L threonine kinase, EC 2.7.1.177
   ATP + L-Threonine -> ADP + H+ + L-Threonine O-3-phosphate  (cytosol)
   Genes: k141_1188_156 or k141_706_19
   Rhea 33707, 33708; KEGG R06531; MetaNetX MNXR101251

77. NAD diphosphatase, EC 3.6.1.22, 3.6.1.9
   H2O + NAD+ -> AMP + 2 H+ + NMN  (cytosol)
   Genes: k141_1188_101 or k141_1247_120 or k141_926_1
   Rhea 11800, 11801; KEGG R00103; MetaNetX MNXR101861

78. Nicotinamide-nucleotide adenylyltransferase, EC 2.7.7.1, 2.7.7.18
   ATP + H+ + NMN -> NAD+ + Diphosphate  (cytosol)
   Genes: k141_1248_102
   Rhea 21360, 21361; KEGG R00137; MetaNetX MNXR95841

79. NAD kinase, EC 2.7.1.23
   ATP + NAD+ -> ADP + H+ + NADP+  (cytosol)
   Genes: k141_1248_112
   Rhea 18629, 18630; KEGG R00104; MetaNetX MNXR101882

80. NAD nucleosidase, EC 3.2.2.5, 3.2.2.6, 3.5.1.-
   H2O + NAD+ -> ADPribose + H+ + Nicotinamide  (cytosol)
   Rhea 16301, 16302; KEGG R00102; MetaNetX MNXR101888

81. Nicotinamidase, EC 3.5.1.19
   H2O + Nicotinamide -> Nicotinate + Ammonium  (cytosol)
   Genes: k141_768_81
   Rhea 14545, 14546; KEGG R01268; MetaNetX MNXR101977

82. Nicotinic acid mononucleotide pyrophosphorylase, EC 6.3.4.21
   ATP + H2O + Nicotinate + 5-Phospho-alpha-D-ribose 1-diphosphate -> ADP + Nicotinate D-ribonucleotide + Phosphate + Diphosphate  (cytosol)
   Genes: k141_578_159
   Rhea 36163, 36164; KEGG R01724; MetaNetX MNXR101909

83. NAD synthase (nh3), EC 6.3.1.5, 6.3.5.1
   ATP + Deamino-NAD+ + Ammonium -> AMP + H+ + NAD+ + Diphosphate  (cytosol)
   Genes: k141_5_49 or (k141_361_1 and k141_5_49)
   Rhea 21188, 21189; KEGG R00189; MetaNetX MNXR101897

84. PDBL_3
   Dihydroxyacetone phosphate + L-Glutamine + D-Ribulose 5-phosphate -> L-Glutamate + 3 H2O + H+ + Phosphate + Pyridoxal 5'-phosphate  (cytosol)
   Genes: k141_578_186 and k141_578_187

85. PDBL_4
   Dihydroxyacetone phosphate + L-Glutamine + Alpha-D-Ribose 5-phosphate -> L-Glutamate + 3 H2O + H+ + Phosphate + Pyridoxal 5'-phosphate  (cytosol)
   Genes: k141_578_186 and k141_578_187

86. Phosphopantothenoylcysteine decarboxylase, EC 4.1.1.36
   N-((R)-4-Phosphopantothenoyl)-L-cysteine + H+ -> CO2 + Pantetheine 4'-phosphate  (cytosol)
   Rhea 16793, 16794; KEGG R03269; MetaNetX MNXR103098

87. Pantetheine-phosphate adenylyltransferase, EC 2.7.7.3
   ATP + H+ + Pantetheine 4'-phosphate -> Dephospho-CoA + Diphosphate  (cytosol)
   Genes: k141_1188_36 or k141_232_2 or k141_578_151
   Rhea 19801, 19802; KEGG R03035; MetaNetX MNXR95892

88. Dephospho-CoA kinase, EC 2.7.1.24
   ATP + Dephospho-CoA -> ADP + CoA + H+  (cytosol)
   Genes: k141_1188_36
   Rhea 18245, 18246; KEGG R00130; MetaNetX MNXR97762

89. O-succinylbenzoate-CoA synthase, EC 4.2.1.113
   2-Succinyl-6-hydroxy-2,4-cyclohexadiene-1-carboxylate -> H2O + O-Succinylbenzoate  (cytosol)
   Rhea 10196, 10197; KEGG R04031; MetaNetX MNXR108605

90. O-succinylbenzoate-CoA ligase, EC 6.2.1.26
   ATP + CoA + O-Succinylbenzoate -> AMP + Diphosphate + O-Succinylbenzoyl-CoA  (cytosol)
   Genes: k141_507_3 or k141_768_39
   Rhea 17009, 17010; KEGG R04030; MetaNetX MNXR104612

91. Naphthoate synthase, EC 4.1.3.36
   O-Succinylbenzoyl-CoA -> CoA + 1,4-Dihydroxy-2-naphthoate  (cytosol)
   Rhea 15525, 15526; KEGG R04150; MetaNetX MNXR102012

92. Tyrosine lyase, EC 4.1.99.19
   S-Adenosyl-L-methionine + NADPH + L-Tyrosine -> P-Cresol + 5'-Deoxyadenosine + Dehydroglycine + H+ + L-Methionine + NADP+  (cytosol)
   Genes: k141_634_123
   Rhea 26361, 26362; MetaNetX MNXR104993

93. 3-methyl-2-oxobutanoate hydroxymethyltransferase, EC 2.1.2.11
   3-Methyl-2-oxobutanoate + H2O + 5,10-Methylenetetrahydrofolate -> 2-Dehydropantoate + 5,6,7,8-Tetrahydrofolate  (cytosol)
   Rhea 11824, 11825; KEGG R01226; MetaNetX MNXR101702

94. 2-dehydropantoate 2-reductase, EC 1.1.1.169
   2-Dehydropantoate + H+ + NADPH -> NADP+ + (R)-Pantoate  (cytosol)
   Genes: k141_1220_3 or k141_452_1
   Rhea 16233, 16234; KEGG R02472; MetaNetX MNXR97779

95. Pantothenate synthase, EC 6.3.2.1
   Beta-Alanine + ATP + (R)-Pantoate -> AMP + H+ + (R)-Pantothenate + Diphosphate  (cytosol)
   Genes: k141_1185_18
   Rhea 10912, 10913; KEGG R02473; MetaNetX MNXR102345

96. Pantothenate kinase, EC 2.7.1.33
   ATP + (R)-Pantothenate -> D-4'-Phosphopantothenate + ADP + H+  (cytosol)
   Genes: k141_1117_7
   Rhea 16373, 16374; KEGG R03018; MetaNetX MNXR103050

97. 4-Hydroxy-L-threonine kinase, EC 2.7.1
   4-Hydroxy-L-threonine + ATP -> ADP + H+ + O-Phospho-4-hydroxy-L-threonine  (cytosol)
   Rhea 28787, 28788; MetaNetX MNXR95023

98. 4-Hydroxy-L-threonine synthase, EC 4.2.3.1
   H2O + O-Phospho-4-hydroxy-L-threonine -> 4-Hydroxy-L-threonine + Phosphate  (cytosol)
   Genes: k141_1248_105
   Rhea 30659, 30660; KEGG R05086; MetaNetX MNXR95024

99. Hypothetical enyme, EC 3.1.3.74
   H2O + Pyridoxamine 5'-phosphate -> Phosphate + Pyridoxamine  (cytosol)
   Genes: k141_922_2
   Rhea 25135, 25136; KEGG R02494; MetaNetX MNXR100763

100. Pyridoxamine kinase, EC 2.7.1.35
   ATP + Pyridoxamine -> ADP + H+ + Pyridoxamine 5'-phosphate  (cytosol)
   Genes: k141_5_29
   Rhea 25104, 25105; KEGG R02493; MetaNetX MNXR103357

101. Pyridoxine 5-phosphate phosphatase, EC 3.1.3.74
   H2O + Pyridoxine 5'-phosphate -> Phosphate + Pyridoxine  (cytosol)
   Genes: k141_634_65 or k141_922_2
   Rhea 25112, 25113; KEGG R01911; MetaNetX MNXR102440

102. Pyridoxine kinase, EC 2.7.1.35
   ATP + Pyridoxine -> ADP + H+ + Pyridoxine 5'-phosphate  (cytosol)
   Genes: k141_5_29
   Rhea 25108, 25109; KEGG R01909; MetaNetX MNXR103362

Genes: k141_1248_105, k141_1188_70, k141_1188_71, k141_768_62, k141_706_18, k141_1248_37, k141_547_1, k141_403_2, k141_1247_33, k141_664_2, k141_1188_185, k141_664_22, k141_768_27, k141_189_29, k141_705_12, k141_705_13, k141_1188_210, k141_338_3, k141_705_1, k141_531_1, k141_260_15, k141_1045_1, k141_1188_200, k141_1188_37, k141_260_98, k141_634_150, k141_634_41, k141_744_1, k141_830_2, k141_1188_36, k141_1220_3, k141_452_1, k141_1247_10, k141_805_2, k141_260_87, k141_1188_198, k141_558_32, k141_182_1, k141_706_44, k141_260_3, k141_260_34, k141_578_21, k141_1247_6, k141_1117_22, k141_558_25, k141_189_30, k141_1188_66, k141_1247_32, k141_1247_37, k141_81_1, k141_189_28, k141_922_2, k141_1247_114, k141_1188_156, k141_706_19, k141_1247_9, k141_1188_42, k141_1188_78, k141_558_124, k141_1188_101, k141_1247_120, k141_926_1, k141_1248_112, k141_5_49, k141_361_1, k141_578_159, k141_1248_102, k141_768_81, k141_1188_184, k141_634_42, k141_883_1, k141_1185_18, k141_578_186, k141_578_187, k141_634_65, k141_1188_240, k141_531_2, k141_5_29, k141_1117_7, k141_334_4, k141_232_2, k141_578_151, k141_809_3, k141_809_4, k141_1188_186, k141_507_3, k141_768_39, k141_578_161, k141_1188_183, k141_1247_66, k141_768_50, k141_634_123

Subsystem: Cofactor and Prosthetic Group Biosynthesis